A KEGG organism pathway
Organism: Lachnospiraceae bacterium KM106-2 (Prokaryotes > Bacteria > Clostridia > unclassified Lachnospiraceae) (part 4 of 5)
Projected from a reference pathway through KEGG orthologs, so not all of it need apply to this organism.

[Further reactions]
- Oxaloacetate <=> L-Aspartate. L-Aspartate + H2O + Oxygen <=> Oxaloacetate + Ammonia + Hydrogen peroxide (R00357, EC 1.4.3.16). Catalysed by L-aspartate oxidase: lbkm_1594.
- Oxaloacetate <=> Pyruvate. Oxaloacetate + 2 Sodium cation <=> Pyruvate + CO2 + 2 Sodium cation (R12212, EC 7.2.4.2). Catalysed by oxaloacetate decarboxylase (Na+ extruding) subunit alpha: lbkm_0841; carboxybiotin decarboxylase: lbkm_0840.
- L-Threonine O-3-phosphate <=> D-1-Aminopropan-2-ol O-phosphate. L-Threonine O-3-phosphate <=> D-1-Aminopropan-2-ol O-phosphate + CO2 (R06530, EC 4.1.1.81). Catalysed by threonine-phosphate decarboxylase: lbkm_4253.
- Glyoxylate <=> Glycolate. Glycolate + NAD+ <=> Glyoxylate + NADH + H+ (R00717, EC 1.1.1.29). Catalysed by glycerate dehydrogenase: lbkm_3603.
- D-Glutamate <=> D-Glutamine. D-Glutamine + H2O <=> D-Glutamate + Ammonia (R01579, EC 3.5.1.2). Catalysed by glutaminase: lbkm_2457.
- Mandelonitrile <=> Prunasin. Prunasin + H2O <=> Mandelonitrile + D-Glucose (R02558, EC 3.2.1.21). Catalysed by beta-glucosidase: lbkm_1478, lbkm_3431, lbkm_4015, lbkm_4044; beta-glucosidase: lbkm_1538.
- Prunasin <=> Amygdalin. Prunasin + D-Glucose <=> Amygdalin + H2O (R02985, EC 3.2.1.21). Catalysed by beta-glucosidase: lbkm_1478, lbkm_3431, lbkm_4015, lbkm_4044; beta-glucosidase: lbkm_1538.
- Isoquercitrin <=> Rutin. Rutin + H2O <=> Isoquercitrin + beta-L-Rhamnose (R13063, EC 3.2.1.40). Catalysed by alpha-L-rhamnosidase: lbkm_1462, lbkm_1467, lbkm_2537.
- Quercetin <=> Isoquercitrin. Isoquercitrin + H2O <=> Quercetin + beta-D-Glucose (R13065, EC 3.2.1.21). Catalysed by beta-glucosidase: lbkm_1478, lbkm_3431, lbkm_4015, lbkm_4044; beta-glucosidase: lbkm_1538.
- Glycerone phosphate <=> Methylglyoxal. Glycerone phosphate <=> Methylglyoxal + Orthophosphate (R01016, EC 4.2.3.3). Catalysed by methylglyoxal synthase: lbkm_0531, lbkm_0923.
- D-Fructose 6-phosphate <=> D-Fructose 1,6-bisphosphate. Diphosphate + D-Fructose 6-phosphate <=> Orthophosphate + D-Fructose 1,6-bisphosphate (R00764, EC 2.7.1.90). Catalysed by ATP-dependent phosphofructokinase / diphosphate-dependent phosphofructokinase: lbkm_2999, lbkm_3409.
- D-Ribulose 5-phosphate <=> D-Ribitol 5-phosphate. D-Ribitol 5-phosphate + NADP+ <=> D-Ribulose 5-phosphate + NADPH + H+ (R01525, EC 1.1.1.405). Catalysed by ribitol-5-phosphate 2-dehydrogenase (NADP+): lbkm_2932.
- GTP <=> GMP. GTP + H2O <=> GMP + Diphosphate (R00426, EC 3.6.1.9). Catalysed by nucleoside triphosphate diphosphatase: lbkm_3508.
- GTP <=> Guanosine 3'-diphosphate 5'-triphosphate. ATP + GTP <=> AMP + Guanosine 3'-diphosphate 5'-triphosphate (R00429, EC 2.7.6.5). Catalysed by GTP diphosphokinase / guanosine-3',5'-bis(diphosphate) 3'-diphosphatase: lbkm_4153; GTP pyrophosphokinase: lbkm_1223, lbkm_3285.
- Guanosine 3'-diphosphate 5'-triphosphate <=> Guanosine 3',5'-bis(diphosphate). Guanosine 3'-diphosphate 5'-triphosphate + H2O <=> Guanosine 3',5'-bis(diphosphate) + Orthophosphate (R03409, EC 3.6.1.11, 3.6.1.40). Catalysed by exopolyphosphatase / guanosine-5'-triphosphate,3'-diphosphate pyrophosphatase: lbkm_0570.
- Guanosine 3',5'-bis(diphosphate) <=> GDP. Guanosine 3',5'-bis(diphosphate) + H2O <=> GDP + Diphosphate (R00336, EC 3.1.7.2). Catalysed by GTP diphosphokinase / guanosine-3',5'-bis(diphosphate) 3'-diphosphatase: lbkm_4153.
- GDP <=> GTP. GTP + Pyruvate <=> GDP + Phosphoenolpyruvate (R00430, EC 2.7.1.40). Catalysed by pyruvate kinase: lbkm_0725.
- Guanine <=> GMP. GMP + Diphosphate <=> Guanine + 5-Phospho-alpha-D-ribose 1-diphosphate (R01229, EC 2.4.2.8). Catalysed by hypoxanthine phosphoribosyltransferase: lbkm_3517.
- Xanthine <=> Xanthosine 5'-phosphate. Xanthosine 5'-phosphate + Diphosphate <=> Xanthine + 5-Phospho-alpha-D-ribose 1-diphosphate (R02142, EC 2.4.2.8). Catalysed by hypoxanthine phosphoribosyltransferase: lbkm_3517.
- Xanthosine <=> Xanthine. Xanthosine + Orthophosphate <=> Xanthine + alpha-D-Ribose 1-phosphate (R02297, EC 2.4.2.1). Catalysed by purine-nucleoside phosphorylase: lbkm_0758; purine-nucleoside phosphorylase: lbkm_3785.
- dGTP <=> dGMP. dGTP + H2O <=> dGMP + Diphosphate (R01855, EC 3.6.1.-). Catalysed by XTP/dITP diphosphohydrolase: lbkm_3046.
- dGTP <=> Deoxyguanosine. dGTP + H2O <=> Deoxyguanosine + Triphosphate (R01856, EC 3.1.5.1). Catalysed by dGTPase: lbkm_1685.
- Deoxyguanosine <=> dGMP. dGMP + H2O <=> Deoxyguanosine + Orthophosphate (R01968, EC 3.1.3.89). Catalysed by 5'-deoxynucleotidase: lbkm_3573.
- Deoxyguanosine <=> Guanine. Deoxyguanosine + Orthophosphate <=> Guanine + 2-Deoxy-D-ribose 1-phosphate (R01969, EC 2.4.2.1). Catalysed by purine-nucleoside phosphorylase: lbkm_0758; purine-nucleoside phosphorylase: lbkm_3785.
- GTP <=> dGTP. GTP + Formate <=> dGTP + CO2 + H2O (R11633, EC 1.1.98.6). Catalysed by ribonucleoside-triphosphate reductase (formate): lbkm_0111, lbkm_1420, lbkm_4129.
- Dihydrofolate <=> Folate. Dihydrofolate + NAD+ <=> Folate + NADH + H+ (R02235, EC 1.5.1.3). Catalysed by dihydrofolate reductase: lbkm_0113, lbkm_0999.
- Folate <=> Tetrahydrofolate. Tetrahydrofolate + 2 NAD+ <=> Folate + 2 NADH + 2 H+ (R00937, EC 1.5.1.3). Catalysed by dihydrofolate reductase: lbkm_0113, lbkm_0999.
- Folinic acid <=> 5,10-Methenyltetrahydrofolate. ATP + Folinic acid + H+ <=> ADP + Orthophosphate + 5,10-Methenyltetrahydrofolate (R02301, EC 6.3.3.2). Catalysed by 5-formyltetrahydrofolate cyclo-ligase: lbkm_0970.
- Tetrahydrofolate <=> 10-Formyltetrahydrofolate. L-Methionyl-tRNA + 10-Formyltetrahydrofolate <=> Tetrahydrofolate + N-Formylmethionyl-tRNA (R03940, EC 2.1.2.9). Catalysed by methionyl-tRNA formyltransferase: lbkm_1713.
- Tetrahydrofolate <=> 5,10-Methenyltetrahydrofolate. 5'-Phosphoribosylglycinamide + 5,10-Methenyltetrahydrofolate + H2O <=> 5'-Phosphoribosyl-N-formylglycinamide + Tetrahydrofolate (R04326, EC 2.1.2.2). Catalysed by phosphoribosylglycinamide formyltransferase 1: lbkm_4073.
- Folate <=> Tetrahydrofolate. Tetrahydrofolate + 2 NADP+ <=> Folate + 2 NADPH + 2 H+ (R00940, EC 1.5.1.3). Catalysed by dihydrofolate reductase: lbkm_0113, lbkm_0999.
- Dihydrofolate <=> Folate. Dihydrofolate + NADP+ <=> Folate + NADPH + H+ (R02236, EC 1.5.1.3). Catalysed by dihydrofolate reductase: lbkm_0113, lbkm_0999.
- L-Methionine <=> Methanethiol. O-Acetyl-L-homoserine + Methanethiol <=> L-Methionine + Acetate (R00651, EC 2.5.1.49). Catalysed by O-acetylhomoserine (thiol)-lyase: lbkm_0750, lbkm_2636.
- Thiosulfate <=> Sulfite. Thiosulfate + Cyanide ion <=> Sulfite + Thiocyanate (R01931, EC 2.8.1.1). Catalysed by thiosulfate sulfurtransferase: lbkm_2872.
- P1,P4-Bis(5'-adenosyl)tetraphosphate <=> ADP. P1,P4-Bis(5'-adenosyl)tetraphosphate + H2O <=> 2 ADP (R00125, EC 3.6.1.41). Catalysed by bis(5'-nucleosyl)-tetraphosphatase (symmetrical): lbkm_1030.
- Adenosine <=> Adenine. Adenosine + Orthophosphate <=> Adenine + alpha-D-Ribose 1-phosphate (R01561, EC 2.4.2.1). Catalysed by purine-nucleoside phosphorylase: lbkm_0758; purine-nucleoside phosphorylase: lbkm_3785; purine-nucleoside/S-methyl-5'-thioadenosine phosphorylase / adenosine deaminase: lbkm_0894.
- AMP <=> Adenine. AMP + Diphosphate <=> Adenine + 5-Phospho-alpha-D-ribose 1-diphosphate (R00190, EC 2.4.2.7). Catalysed by adenine phosphoribosyltransferase: lbkm_4144.
- ATP <=> AMP. ATP + H2O <=> AMP + Diphosphate (R00087, EC 3.6.1.9). Catalysed by nucleoside triphosphate diphosphatase: lbkm_3508.
- dATP <=> dADP. dATP + Pyruvate <=> dADP + Phosphoenolpyruvate (R01138, EC 2.7.1.40). Catalysed by pyruvate kinase: lbkm_0725.
- dADP <=> dAMP. ATP + dAMP <=> ADP + dADP (R01547, EC 2.7.4.3). Catalysed by adenylate kinase: lbkm_3139.
- dAMP <=> Deoxyadenosine. dAMP + H2O <=> Deoxyadenosine + Orthophosphate (R02088, EC 3.1.3.89). Catalysed by 5'-deoxynucleotidase: lbkm_3573.
- Deoxyadenosine <=> Adenine. Deoxyadenosine + Orthophosphate <=> Adenine + 2-Deoxy-D-ribose 1-phosphate (R02557, EC 2.4.2.1). Catalysed by purine-nucleoside phosphorylase: lbkm_0758; purine-nucleoside phosphorylase: lbkm_3785.
- ATP <=> dATP. ATP + Formate <=> dATP + CO2 + H2O (R11634, EC 1.1.98.6). Catalysed by ribonucleoside-triphosphate reductase (formate): lbkm_0111, lbkm_1420, lbkm_4129.
- L-Methionine <=> L-Methionine S-oxide. L-Methionine + Thioredoxin disulfide + H2O <=> L-Methionine S-oxide + Thioredoxin (R02025, EC 1.8.4.14). Catalysed by L-methionine (R)-S-oxide reductase: lbkm_2199.
- Cob(I)yrinate a,c diamide <=> Adenosyl cobyrinate a,c diamide. Cob(I)yrinate a,c diamide + ATP <=> Adenosyl cobyrinate a,c diamide + Triphosphate (R05220, EC 2.5.1.17). Catalysed by cob(I)alamin adenosyltransferase: lbkm_2821, lbkm_3286.
- 1-(5'-Phosphoribosyl)-5-amino-4-imidazolecarboxamide <=> 5-Amino-4-imidazolecarboxyamide. 1-(5'-Phosphoribosyl)-5-amino-4-imidazolecarboxamide + Diphosphate <=> 5-Amino-4-imidazolecarboxyamide + 5-Phospho-alpha-D-ribose 1-diphosphate (R04378, EC 2.4.2.7). Catalysed by adenine phosphoribosyltransferase: lbkm_4144.
- Hypoxanthine <=> Adenine. Adenine + H2O <=> Hypoxanthine + Ammonia (R01244, EC 3.5.4.2). Catalysed by adenine deaminase: lbkm_2329.
- Hypoxanthine <=> Deoxyinosine. Deoxyinosine + Orthophosphate <=> Hypoxanthine + 2-Deoxy-D-ribose 1-phosphate (R02748, EC 2.4.2.1). Catalysed by purine-nucleoside phosphorylase: lbkm_0758; purine-nucleoside phosphorylase: lbkm_3785.
- IMP <=> Hypoxanthine. IMP + Diphosphate <=> Hypoxanthine + 5-Phospho-alpha-D-ribose 1-diphosphate (R01132, EC 2.4.2.8). Catalysed by hypoxanthine phosphoribosyltransferase: lbkm_3517.
- Dimethylallyl diphosphate <=> tRNA containing 6-isopentenyladenosine. Dimethylallyl diphosphate + tRNA adenine <=> Diphosphate + tRNA containing 6-isopentenyladenosine (R01122, EC 2.5.1.75). Catalysed by tRNA dimethylallyltransferase: lbkm_0912.
- 3-Methyl-2-oxobutanoic acid <=> L-Valine. L-Valine + Pyruvate <=> 3-Methyl-2-oxobutanoic acid + L-Alanine (R01215, EC 2.6.1.66). Catalysed by alanine-synthesizing transaminase: lbkm_4132.
- 2-Oxobutanoate <=> Propanoyl-CoA. 2 Oxidized ferredoxin + 2-Oxobutanoate + CoA <=> 2 Reduced ferredoxin + Propanoyl-CoA + CO2 + 2 H+ (R01199, EC 1.2.7.1). Catalysed by pyruvate ferredoxin oxidoreductase alpha subunit: lbkm_1376; pyruvate ferredoxin oxidoreductase beta subunit: lbkm_1375; pyruvate ferredoxin oxidoreductase delta subunit: lbkm_1377; pyruvate ferredoxin oxidoreductase gamma subunit: lbkm_1378.
- 2-Oxobutanoate <=> Propanoyl-CoA. 2-Oxobutanoate + CoA <=> Propanoyl-CoA + Formate (R06987, EC 2.3.1.54). Catalysed by formate C-acetyltransferase: lbkm_0192, lbkm_3214.
- D-Fructose <=> D-Fructose 6-phosphate. ATP + D-Fructose <=> ADP + D-Fructose 6-phosphate (R00760, EC 2.7.1.4). Catalysed by fructokinase: lbkm_1537, lbkm_2056.
- D-Fructose 1-phosphate <=> Glycerone phosphate. D-Fructose 1-phosphate <=> Glycerone phosphate + D-Glyceraldehyde (R02568, EC 4.1.2.13). Catalysed by fructose-bisphosphate aldolase, class II: lbkm_3169.
- D-Fructose 1-phosphate <=> D-Fructose 1,6-bisphosphate. ATP + D-Fructose 1-phosphate <=> ADP + D-Fructose 1,6-bisphosphate (R13203, EC 2.7.1.56). Catalysed by 1-phosphofructokinase: lbkm_1243.
- D-Fructose <=> D-Fructose 1-phosphate. Protein N(pi)-phospho-L-histidine + D-Fructose <=> Protein histidine + D-Fructose 1-phosphate (R03232, EC 2.7.1.202). Catalysed by fructose PTS system EIIBC or EIIC component: lbkm_1242.
- beta-D-Glucose <=> beta-D-Glucose 6-phosphate. ATP + beta-D-Glucose <=> ADP + beta-D-Glucose 6-phosphate (R01600, EC 2.7.1.2). Catalysed by glucokinase: lbkm_3716.
- alpha-D-Glucose 6-phosphate <=> alpha-D-Glucose. Protein N(pi)-phospho-L-histidine + D-Glucose <=> Protein histidine + alpha-D-Glucose 6-phosphate (R02738, EC 2.7.1.199). Catalysed by sugar PTS system EIIA component: lbkm_0537; glucose PTS system EIICBA or EIICB component: lbkm_1902.
- CTP <=> CMP. CTP + H2O <=> CMP + Diphosphate (R00515, EC 3.6.1.9, 3.6.1.-). Catalysed by nucleoside triphosphate diphosphatase: lbkm_3508; nucleoside triphosphate pyrophosphatase: lbkm_2020.
- Cytidine <=> Uridine. Cytidine + H2O <=> Uridine + Ammonia (R01878, EC 3.5.4.5). Catalysed by cytidine deaminase: lbkm_2504, lbkm_3777.
- Cytidine <=> Cytosine. Cytidine + Orthophosphate <=> Cytosine + alpha-D-Ribose 1-phosphate (R02296, EC 2.4.2.2). Catalysed by pyrimidine-nucleoside phosphorylase: lbkm_2503, lbkm_3781.
- CMP <=> Cytidine. ATP + Cytidine <=> ADP + CMP (R00513, EC 2.7.1.48). Catalysed by uridine kinase: lbkm_3878, lbkm_4067.
- CMP <=> Cytidine. UTP + Cytidine <=> UDP + CMP (R00516). Catalysed by uridine kinase: lbkm_3878, lbkm_4067.
- CMP <=> Cytidine. GTP + Cytidine <=> GDP + CMP (R00517, EC 2.7.1.48). Catalysed by uridine kinase: lbkm_3878, lbkm_4067.
- CMP <=> Cytidine. dATP + Cytidine <=> dADP + CMP (R01548). Catalysed by uridine kinase: lbkm_3878, lbkm_4067.
- CMP <=> Cytidine. dGTP + Cytidine <=> dGDP + CMP (R02091). Catalysed by uridine kinase: lbkm_3878, lbkm_4067.
- CMP <=> Cytidine. dCTP + Cytidine <=> dCDP + CMP (R02371). Catalysed by uridine kinase: lbkm_3878, lbkm_4067.
- CMP <=> Cytidine. dUTP + Cytidine <=> dUDP + CMP (R02372). Catalysed by uridine kinase: lbkm_3878, lbkm_4067.
- CDP <=> CMP. ATP + CMP <=> ADP + CDP (R00512, EC 2.7.4.25). Catalysed by CMP/dCMP kinase: lbkm_0781.
- dUMP <=> dCMP. dCMP + H2O <=> dUMP + Ammonia (R01663, EC 3.5.4.12). Catalysed by dCMP deaminase: lbkm_3982.
- dUTP <=> UTP. UTP + Formate <=> dUTP + CO2 + H2O (R11635, EC 1.1.98.6). Catalysed by ribonucleoside-triphosphate reductase (formate): lbkm_0111, lbkm_1420, lbkm_4129.
- CTP <=> dCTP. CTP + Formate <=> dCTP + CO2 + H2O (R11636, EC 1.1.98.6). Catalysed by ribonucleoside-triphosphate reductase (formate): lbkm_0111, lbkm_1420, lbkm_4129.
- Glutaconyl-1-CoA <=> Crotonoyl-CoA. Glutaconyl-1-CoA <=> Crotonoyl-CoA + CO2 (R03028, EC 1.3.8.6, 7.2.4.5). Catalysed by carboxybiotin decarboxylase: lbkm_0840.
- L-Serine <=> Dehydroalanine. L-Serine <=> Dehydroalanine + H2O (R00590, EC 4.3.1.17). Catalysed by L-serine dehydratase: lbkm_0448, lbkm_2716, lbkm_2717, lbkm_2969, lbkm_2970.
- L-Serine <=> 5,10-Methylenetetrahydromethanopterin. L-Serine + 5,6,7,8-Tetrahydromethanopterin <=> 5,10-Methylenetetrahydromethanopterin + Glycine + H2O (R09099, EC 2.1.2.1). Catalysed by glycine hydroxymethyltransferase: lbkm_2745.
- Chitobiose <=> N-Acetyl-D-glucosamine. Chitobiose + H2O <=> 2 N-Acetyl-D-glucosamine (R00022, EC 3.2.1.52). Catalysed by beta-N-acetylhexosaminidase: lbkm_1463, lbkm_2538, lbkm_4216.
- Hydroxyproline <=> L-1-Pyrroline-3-hydroxy-5-carboxylate. Hydroxyproline + NAD+ <=> L-1-Pyrroline-3-hydroxy-5-carboxylate + NADH + H+ (R03291, EC 1.5.1.2). Catalysed by pyrroline-5-carboxylate reductase: lbkm_0936.
- Hydroxyproline <=> L-1-Pyrroline-3-hydroxy-5-carboxylate. Hydroxyproline + NADP+ <=> L-1-Pyrroline-3-hydroxy-5-carboxylate + NADPH + H+ (R03293, EC 1.5.1.2). Catalysed by pyrroline-5-carboxylate reductase: lbkm_0936.
- alpha-D-Ribose 1-phosphate <=> D-Ribose 5-phosphate (R01057, EC 5.4.2.2, 5.4.2.7). Catalysed by phosphoglucomutase: lbkm_3168; phosphopentomutase: lbkm_3487, lbkm_3776.
- UMP <=> UTP. UTP + H2O <=> UMP + Diphosphate (R00662, EC 3.6.1.9, 3.6.1.-). Catalysed by nucleoside triphosphate diphosphatase: lbkm_3508; nucleoside triphosphate pyrophosphatase: lbkm_2020.
- UMP <=> Uracil. UMP + Diphosphate <=> Uracil + 5-Phospho-alpha-D-ribose 1-diphosphate (R00966, EC 2.4.2.9). Catalysed by uracil phosphoribosyltransferase: lbkm_4175.
- UMP <=> Uridine. UTP + Uridine <=> UDP + UMP (R00967). Catalysed by uridine kinase: lbkm_3878, lbkm_4067.
- UMP <=> Uridine. GTP + Uridine <=> GDP + UMP (R00968, EC 2.7.1.48). Catalysed by uridine kinase: lbkm_3878, lbkm_4067.
- UMP <=> Uridine. ITP + Uridine <=> IDP + UMP (R00970). Catalysed by uridine kinase: lbkm_3878, lbkm_4067.
- UMP <=> Uridine. dGTP + Uridine <=> dGDP + UMP (R01880). Catalysed by uridine kinase: lbkm_3878, lbkm_4067.
- UMP <=> Uridine. dTTP + Uridine <=> dTDP + UMP (R02097). Catalysed by uridine kinase: lbkm_3878, lbkm_4067.
- UMP <=> Uridine. dCTP + Uridine <=> dCDP + UMP (R02327). Catalysed by uridine kinase: lbkm_3878, lbkm_4067.
- UMP <=> Uridine. dUTP + Uridine <=> dUDP + UMP (R02332). Catalysed by uridine kinase: lbkm_3878, lbkm_4067.
- Thiamin diphosphate <=> Thiamin monophosphate. Thiamin diphosphate + H2O <=> Thiamin monophosphate + Orthophosphate (R00615, EC 3.6.1.-). Catalysed by ribosome biogenesis GTPase / thiamine phosphate phosphatase: lbkm_1707, lbkm_3107.
- Thiamin diphosphate <=> Thiamin triphosphate. Thiamin diphosphate + ADP <=> Thiamin triphosphate + AMP (R11319, EC 2.7.4.3). Catalysed by adenylate kinase: lbkm_3139.
- 2,4,6/3,5-Pentahydroxycyclohexanone <=> 3D-3,5/4-Trihydroxycyclohexane-1,2-dione. 2,4,6/3,5-Pentahydroxycyclohexanone <=> 3D-3,5/4-Trihydroxycyclohexane-1,2-dione + H2O (R02782, EC 4.2.1.44). Catalysed by inosose dehydratase: lbkm_3679.
- Menaquinone <=> Menaquinol. Menaquinone + H+ + NADH <=> Menaquinol + NAD+ (R02964, EC 1.6.5.2). Catalysed by NAD(P)H dehydrogenase (quinone): lbkm_1069; NAD(P)H dehydrogenase (quinone): lbkm_1236.
- meso-2,6-Diaminoheptanedioate <=> UDP-N-acetylmuramoyl-L-alanyl-gamma-D-glutamyl-meso-2,6-diaminopimelate. ATP + UDP-N-acetylmuramoyl-L-alanyl-D-glutamate + meso-2,6-Diaminoheptanedioate <=> ADP + Orthophosphate + UDP-N-acetylmuramoyl-L-alanyl-gamma-D-glutamyl-meso-2,6-diaminopimelate (R02788, EC 6.3.2.13). Catalysed by UDP-N-acetylmuramoyl-L-alanyl-D-glutamate--2,6-diaminopimelate ligase: lbkm_1718, lbkm_1719.
- UDP-N-acetylmuramoyl-L-alanyl-gamma-D-glutamyl-meso-2,6-diaminopimelate <=> UDP-N-acetylmuramoyl-L-alanyl-D-glutamyl-6-carboxy-L-lysyl-D-alanyl-D-alanine. ATP + UDP-N-acetylmuramoyl-L-alanyl-gamma-D-glutamyl-meso-2,6-diaminopimelate + D-Alanyl-D-alanine <=> ADP + Orthophosphate + UDP-N-acetylmuramoyl-L-alanyl-D-glutamyl-6-carboxy-L-lysyl-D-alanyl-D-alanine (R04617, EC 6.3.2.10). Catalysed by UDP-N-acetylmuramoyl-tripeptide--D-alanyl-D-alanine ligase: lbkm_1717.
- UDP-N-acetylmuramoyl-L-alanyl-D-glutamyl-6-carboxy-L-lysyl-D-alanyl-D-alanine <=> Undecaprenyl-diphospho-N-acetylmuramoyl-L-alanyl-D-glutamyl-meso-2,6-diaminopimeloyl-D-alanyl-D-alanine. UDP-N-acetylmuramoyl-L-alanyl-D-glutamyl-6-carboxy-L-lysyl-D-alanyl-D-alanine + di-trans,poly-cis-Undecaprenyl phosphate <=> UMP + Undecaprenyl-diphospho-N-acetylmuramoyl-L-alanyl-D-glutamyl-meso-2,6-diaminopimeloyl-D-alanyl-D-alanine (R05630, EC 2.7.8.13). Catalysed by phospho-N-acetylmuramoyl-pentapeptide-transferase: lbkm_1696, lbkm_3678.
- Undecaprenyl-diphospho-N-acetylmuramoyl-L-alanyl-D-glutamyl-meso-2,6-diaminopimeloyl-D-alanyl-D-alanine <=> Undecaprenyl-diphospho-N-acetylmuramoyl-(N-acetylglucosamine)-L-alanyl-D-glutamyl-meso-2,6-diaminopimeloyl-D-alanyl-D-alanine. Undecaprenyl-diphospho-N-acetylmuramoyl-L-alanyl-D-glutamyl-meso-2,6-diaminopimeloyl-D-alanyl-D-alanine + UDP-N-acetyl-alpha-D-glucosamine <=> Undecaprenyl-diphospho-N-acetylmuramoyl-(N-acetylglucosamine)-L-alanyl-D-glutamyl-meso-2,6-diaminopimeloyl-D-alanyl-D-alanine + UDP (R05032, EC 2.4.1.227). Catalysed by UDP-N-acetylglucosamine--N-acetylmuramyl-(pentapeptide) pyrophosphoryl-undecaprenol N-acetylglucosamine transferase: lbkm_3400.
- UDP-glucose <=> D-Glucose 1-phosphate. UDP-glucose + H2O <=> UMP + D-Glucose 1-phosphate (R00287, EC 3.6.1.9). Catalysed by nucleoside triphosphate diphosphatase: lbkm_3508.
- Sucrose <=> D-Glucose + D-Fructose. Sucrose + H2O <=> D-Fructose + D-Glucose (R00801, EC 3.2.1.20, 3.2.1.26). Catalysed by alpha-glucosidase: lbkm_1109, lbkm_3519; beta-fructofuranosidase: lbkm_2058.
- Cellobiose <=> D-Glucose. Cellobiose + H2O <=> 2 D-Glucose (R00306, EC 3.2.1.21). Catalysed by beta-glucosidase: lbkm_1478, lbkm_3431, lbkm_4015, lbkm_4044; beta-glucosidase: lbkm_1538.
- Cellobiose <=> D-Glucose 1-phosphate. Cellobiose + Orthophosphate <=> D-Glucose 1-phosphate + D-Glucose (R00952, EC 2.4.1.20). Catalysed by cellobiose phosphorylase: lbkm_3734.
- Cellodextrin <=> Cellobiose. Cellodextrin + (n-2) H2O <=> (n-2) D-Glucose + Cellobiose (R02887, EC 3.2.1.21). Catalysed by beta-glucosidase: lbkm_1478, lbkm_3431, lbkm_4015, lbkm_4044; beta-glucosidase: lbkm_1538.
- beta-D-Glucoside <=> D-Glucose. beta-D-Glucoside + H2O <=> D-Glucose + ROH (R03527, EC 3.2.1.21). Catalysed by beta-glucosidase: lbkm_1478, lbkm_3431, lbkm_4015, lbkm_4044; beta-glucosidase: lbkm_1538.
- L-Xylulose <=> L-Xylulose 1-phosphate. ATP + L-Xylulose <=> ADP + L-Xylulose 1-phosphate (R01902, EC 2.7.1.5). Catalysed by rhamnulokinase: lbkm_0162.
- L-Xylulose 1-phosphate <=> Glycolaldehyde. L-Xylulose 1-phosphate <=> Glycerone phosphate + Glycolaldehyde (R01785, EC 4.1.2.19). Catalysed by rhamnulose-1-phosphate aldolase: lbkm_0164.
- L-Arabinose <=> L-Ribulose (R01761, EC 5.3.1.4). Catalysed by L-arabinose isomerase: lbkm_3810.
- O-Succinyl-L-homoserine <=> 2-Oxobutanoate. O-Succinyl-L-homoserine + H2O <=> 2-Oxobutanoate + Succinate + Ammonia (R00999, EC 2.5.1.48). Catalysed by cystathionine gamma-synthase: lbkm_1721, lbkm_1871.
- O-Succinyl-L-homoserine <=> L-Homocysteine. O-Succinyl-L-homoserine + Hydrogen sulfide <=> L-Homocysteine + Succinate (R01288, EC 2.5.1.48). Catalysed by cystathionine gamma-synthase: lbkm_1721, lbkm_1871.
- 3-Hydroxyanthranilate <=> Cinnavalininate. 2 3-Hydroxyanthranilate + 4 Oxygen <=> Cinnavalininate + 2 Superoxide + 2 Hydrogen peroxide + 2 H+ (R02670, EC 1.11.1.6). Catalysed by catalase: lbkm_2112.
- Nicotinate D-ribonucleotide <=> Nicotinate. Nicotinate D-ribonucleotide + Diphosphate + ADP + Orthophosphate <=> Nicotinate + 5-Phospho-alpha-D-ribose 1-diphosphate + ATP + H2O + H+ (R01724, EC 6.3.4.21). Catalysed by nicotinate phosphoribosyltransferase: lbkm_3235.
- Nicotinate D-ribonucleotide <=> Deamino-NAD+. Deamino-NAD+ + H2O <=> AMP + Nicotinate D-ribonucleotide (R03004, EC 3.6.1.22, 3.6.1.9). Catalysed by NAD+ diphosphatase: lbkm_1199, lbkm_2339; nucleoside triphosphate diphosphatase: lbkm_3508.
- Nicotinate D-ribonucleoside <=> Nicotinate. Nicotinate D-ribonucleoside + Orthophosphate <=> Nicotinate + alpha-D-Ribose 1-phosphate + H+ (R02295, EC 2.4.2.1). Catalysed by purine-nucleoside phosphorylase: lbkm_0758; purine-nucleoside phosphorylase: lbkm_3785.
- NAD+ <=> NADP+. ATP + NAD+ <=> ADP + NADP+ (R00104, EC 2.7.1.23). Catalysed by NAD+ kinase: lbkm_0598.
- NAD+ <=> Nicotinamide. NAD+ + Histone N6-acetyl-L-lysine + H2O <=> Nicotinamide + Histone-L-lysine + O-Acetyl-ADP-ribose + H+ (R10633, EC 2.3.1.286). Catalysed by NAD-dependent protein deacetylase/lipoamidase: lbkm_3353.
- NAD+ <=> Nicotinamide. NAD+ + Protein N6-acetyl-L-lysine + H2O <=> Nicotinamide + Protein lysine + O-Acetyl-ADP-ribose + H+ (R10634, EC 2.3.1.286). Catalysed by NAD-dependent protein deacetylase/lipoamidase: lbkm_3353.
- dGDP <=> dGTP. dGTP + Pyruvate <=> dGDP + Phosphoenolpyruvate (R01858, EC 2.7.1.40). Catalysed by pyruvate kinase: lbkm_0725.
- dGDP <=> dGMP. ATP + dGMP <=> ADP + dGDP (R02090, EC 2.7.4.8). Catalysed by guanylate kinase: lbkm_1728.
- dCDP <=> dCMP. ATP + dCMP <=> ADP + dCDP (R01665, EC 2.7.4.25). Catalysed by CMP/dCMP kinase: lbkm_0781.
- L-Alanine <=> D-Alanine (R00401, EC 5.1.1.1). Catalysed by alanine racemase: lbkm_2164, lbkm_2476.
- Formate <=> Oxalate. Oxalate <=> Formate + CO2 (R00522, EC 4.1.1.2). Catalysed by oxalate decarboxylase: lbkm_2712.
- Indole <=> L-Tryptophan. L-Serine + Indole <=> L-Tryptophan + H2O (R00674, EC 4.2.1.20). Catalysed by tryptophan synthase alpha chain: lbkm_1323; tryptophan synthase beta chain: lbkm_1324; tryptophan synthase beta chain: lbkm_0471.
- Pyridoxamine phosphate <=> Pyridoxamine. ATP + Pyridoxamine <=> ADP + Pyridoxamine phosphate (R02493, EC 2.7.1.35). Catalysed by pyridoxine kinase: lbkm_2038.
- O-Phospho-L-serine <=> L-Cysteine. O-Phospho-L-serine + Hydrogen sulfide <=> L-Cysteine + Orthophosphate (R07274, EC 2.5.1.47). Catalysed by cysteine synthase: lbkm_0034, lbkm_1371, lbkm_1565, lbkm_4086.
- Thymine <=> Thymidine. Thymidine + Orthophosphate <=> Thymine + 2-Deoxy-D-ribose 1-phosphate (R01570, EC 2.4.2.2). Catalysed by pyrimidine-nucleoside phosphorylase: lbkm_2503, lbkm_3781.
- Thymidine <=> dTMP. ATP + Thymidine <=> ADP + dTMP (R01567, EC 2.7.1.21). Catalysed by thymidine kinase: lbkm_1129.
- dTTP <=> dTMP. dTTP + H2O <=> dTMP + Diphosphate (R11323, EC 3.6.1.9, 3.6.1.-). Catalysed by nucleoside triphosphate diphosphatase: lbkm_3508; nucleoside triphosphate pyrophosphatase: lbkm_2020.
- Thymidine <=> dTMP. dTMP + H2O <=> Thymidine + Orthophosphate (R01569, EC 3.1.3.89). Catalysed by 5'-deoxynucleotidase: lbkm_3573.
- 7,8-Diaminononanoate <=> 8-Amino-7-(carboxyamino)nonanoate. 7,8-Diaminononanoate + CO2 <=> 8-Amino-7-(carboxyamino)nonanoate (R12933, EC 6.3.3.3). Catalysed by dethiobiotin synthetase: lbkm_2012.
- Biotin <=> Biotinyl-5'-AMP. ATP + Biotin <=> Diphosphate + Biotinyl-5'-AMP (R01074, EC 6.3.4.15). Catalysed by BirA family transcriptional regulator, biotin operon repressor / biotin---[acetyl-CoA-carboxylase] ligase: lbkm_3004.
- Biotinyl-5'-AMP <=> Holo-[carboxylase]. Biotinyl-5'-AMP + Apo-[carboxylase] <=> AMP + Holo-[carboxylase] (R05145, EC 6.3.4.15). Catalysed by BirA family transcriptional regulator, biotin operon repressor / biotin---[acetyl-CoA-carboxylase] ligase: lbkm_3004.
- Starch <=> Dextrin. Starch <=> Dextrin + Maltose (R02112, EC 3.2.1.1, 3.2.1.133). Catalysed by alpha-amylase: lbkm_2055, lbkm_2650; cyclomaltodextrinase / maltogenic alpha-amylase / neopullulanase: lbkm_1896, lbkm_2649, lbkm_3372.
- Cyclomaltodextrin <=> Maltodextrin. Cyclomaltodextrin + H2O <=> Maltodextrin (R03122, EC 3.2.1.54). Catalysed by cyclomaltodextrinase / maltogenic alpha-amylase / neopullulanase: lbkm_1896, lbkm_2649, lbkm_3372.
- Maltodextrin <=> Maltose. Maltodextrin + H2O <=> Maltose (R11262, EC 3.2.1.1, 3.2.1.133). Catalysed by alpha-amylase: lbkm_2055, lbkm_2650; cyclomaltodextrinase / maltogenic alpha-amylase / neopullulanase: lbkm_1896, lbkm_2649, lbkm_3372.
- Maltose <=> D-Glucose. Maltose + H2O <=> 2 D-Glucose (R00028, EC 3.2.1.20). Catalysed by alpha-glucosidase: lbkm_1109, lbkm_3519.
- Maltose <=> D-Glucose. Amylose + n D-Glucose <=> n Maltose (R05196, EC 2.4.1.25). Catalysed by 4-alpha-glucanotransferase: lbkm_2647.
- Tetrahydrobiopterin <=> 7,8-Dihydrobiopterin. Tetrahydrobiopterin + NADP+ <=> 7,8-Dihydrobiopterin + NADPH + H+ (R11765, EC 1.5.1.3). Catalysed by dihydrofolate reductase: lbkm_0113, lbkm_0999.
- Naringenin 7-O-beta-D-glucoside <=> Naringin. Naringin + H2O <=> Naringenin 7-O-beta-D-glucoside + beta-L-Rhamnose (R13064, EC 3.2.1.40). Catalysed by alpha-L-rhamnosidase: lbkm_1462, lbkm_1467, lbkm_2537.
- Naringenin <=> Naringenin 7-O-beta-D-glucoside. Naringenin 7-O-beta-D-glucoside + H2O <=> Naringenin + beta-D-Glucose (R13081, EC 3.2.1.21). Catalysed by beta-glucosidase: lbkm_1478, lbkm_3431, lbkm_4015, lbkm_4044; beta-glucosidase: lbkm_1538.
- (S)-4-Hydroxymandelonitrile <=> Dhurrin. Dhurrin + H2O <=> (S)-4-Hydroxymandelonitrile + beta-D-Glucose (R10035, EC 3.2.1.21). Catalysed by beta-glucosidase: lbkm_1478, lbkm_3431, lbkm_4015, lbkm_4044; beta-glucosidase: lbkm_1538.
- S-(Hydroxymethyl)glutathione <=> S-Formylglutathione. S-(Hydroxymethyl)glutathione + NAD+ <=> S-Formylglutathione + NADH + H+ (R06983, EC 1.1.1.284). Catalysed by S-(hydroxymethyl)glutathione dehydrogenase / alcohol dehydrogenase: lbkm_1774.

This pathway is Metabolic pathways - Lachnospiraceae bacterium KM106-2.
KEGG pathway lbx01100
